A KEGG organism pathway
Organism: Pandoraea fibrosis (Prokaryotes > Bacteria > Betaproteobacteria > Pandoraea) (part 4 of 9)
Genes are placed on KEGG's reference pathway by orthology. The organism may not use every step.

## Reaction sequence 48
(2) N-Acetylmuramic acid 6-phosphate <=> N-Acetylmuramate. N-Acetylmuramic acid 6-phosphate + H2O <=> N-Acetylmuramate + Orthophosphate (R11785, EC 3.1.3.105). Catalysed by N-acetyl-D-muramate 6-phosphate phosphatase: gph (PI93_019170).
(3) N-Acetylmuramate <=> N-Acetylmuramic acid alpha-1-phosphate. N-Acetylmuramate + ATP <=> N-Acetylmuramic acid alpha-1-phosphate + ADP (R11024, EC 2.7.1.221). Catalysed by N-acetylmuramate 1-kinase: PI93_006735.
(4) N-Acetylmuramic acid alpha-1-phosphate <=> UDP-N-acetylmuramate. N-Acetylmuramic acid alpha-1-phosphate + UTP <=> UDP-N-acetylmuramate + Diphosphate (R11025, EC 2.7.7.99). Catalysed by N-acetyl-alpha-D-muramate 1-phosphate uridylyltransferase: PI93_006730.

## Reaction sequence 49
(1) 3-Phospho-D-glycerate <=> 3-Phosphonooxypyruvate. 3-Phospho-D-glycerate + NAD+ <=> 3-Phosphonooxypyruvate + NADH + H+ (R01513, EC 1.1.1.95). Catalysed by D-3-phosphoglycerate dehydrogenase / 2-oxoglutarate reductase: PI93_000805.
(2) 3-Phosphonooxypyruvate <=> O-Phospho-L-serine. O-Phospho-L-serine + 2-Oxoglutarate <=> 3-Phosphonooxypyruvate + L-Glutamate (R04173, EC 2.6.1.52). Catalysed by phosphoserine aminotransferase: serC (PI93_021960).
(3) O-Phospho-L-serine <=> L-Serine. O-Phospho-L-serine + H2O <=> L-Serine + Orthophosphate (R00582, EC 3.1.3.3). Catalysed by phosphoserine phosphatase: serB (PI93_013840).

## Reaction sequence 50
(1) Chorismate <=> Prephenate (R01715, EC 5.4.99.5). Catalysed by chorismate mutase: aroQ (PI93_021670); chorismate mutase / prephenate dehydratase: pheA (PI93_021955).
(2) Prephenate <=> Phenylpyruvate. Prephenate <=> Phenylpyruvate + H2O + CO2 (R01373, EC 4.2.1.51, 4.2.1.91). Catalysed by cyclohexadienyl dehydratase: PI93_023745; chorismate mutase / prephenate dehydratase: pheA.
(3) Phenylpyruvate <=> L-Phenylalanine. L-Phenylalanine + 2-Oxoglutarate <=> Phenylpyruvate + L-Glutamate (R00694, EC 2.6.1.57, 2.6.1.9). Catalysed by histidinol-phosphate aminotransferase: PI93_005435, PI93_018160, PI93_021435; aromatic-amino-acid transaminase: PI93_003360, PI93_004970, PI93_018765.

## Reaction sequence 51
(1) L-Glutamate <=> L-Glutamyl 5-phosphate. ATP + L-Glutamate <=> ADP + L-Glutamyl 5-phosphate (R00239, EC 2.7.2.11). Catalysed by glutamate 5-kinase: PI93_006395.
(2) L-Glutamyl 5-phosphate <=> L-Glutamate 5-semialdehyde. L-Glutamate 5-semialdehyde + Orthophosphate + NADP+ <=> L-Glutamyl 5-phosphate + NADPH + H+ (R03313, EC 1.2.1.41). Catalysed by glutamate-5-semialdehyde dehydrogenase: PI93_006670.
(3) L-Glutamate 5-semialdehyde <=> (S)-1-Pyrroline-5-carboxylate. L-Glutamate 5-semialdehyde <=> (S)-1-Pyrroline-5-carboxylate + H2O (R03314). Non-enzymatic.
(4) (S)-1-Pyrroline-5-carboxylate <=> L-Proline. L-Proline + NADP+ <=> (S)-1-Pyrroline-5-carboxylate + NADPH + H+ (R01251, EC 1.5.1.2). Catalysed by pyrroline-5-carboxylate reductase: PI93_008245.

## Reaction sequence 52
(1) alpha-D-Glucose <=> alpha-D-Glucose 6-phosphate. ATP + alpha-D-Glucose <=> ADP + alpha-D-Glucose 6-phosphate (R01786, EC 2.7.1.2). Catalysed by glucokinase: PI93_022365.
(2) alpha-D-Glucose 6-phosphate <=> D-Glucose 1-phosphate. D-Glucose 1-phosphate <=> alpha-D-Glucose 6-phosphate (R00959, EC 5.4.2.2). Catalysed by phosphomannomutase / phosphoglucomutase: PI93_007130.
(3) D-Glucose 1-phosphate <=> UDP-glucose. UTP + D-Glucose 1-phosphate <=> Diphosphate + UDP-glucose (R00289, EC 2.7.7.9). Catalysed by UTP--glucose-1-phosphate uridylyltransferase: galU (PI93_012000).

## Reaction sequence 53
(1) Nitrate <=> Nitrite. Nitrite + Acceptor + H2O <=> Nitrate + Reduced acceptor (R00798, EC 1.7.99.-). Catalysed by assimilatory nitrate reductase catalytic subunit: PI93_009575.
(2) Nitrite <=> Ammonia. Ammonia + 3 NAD+ + 2 H2O <=> Nitrite + 3 NADH + 3 H+ (R00787, EC 1.7.1.4). Catalysed by nitrite reductase [NAD(P)H] small subunit: nirD (PI93_009570); nitrite reductase [NAD(P)H] large subunit: PI93_009565. Alternatively: Ammonia + 3 NADP+ + 2 H2O <=> Nitrite + 3 NADPH + 3 H+ (R00789, EC 1.7.1.4). Catalysed by nitrite reductase [NAD(P)H] small subunit: nirD; nitrite reductase [NAD(P)H] large subunit: PI93_009565.

## Reaction sequence 54
(1) Phosphatidate <=> CDP-diacylglycerol. CTP + Phosphatidate <=> Diphosphate + CDP-diacylglycerol (R01799, EC 2.7.7.41). Catalysed by phosphatidate cytidylyltransferase: PI93_016590.
(2) CDP-diacylglycerol <=> Phosphatidylserine. CDP-diacylglycerol + L-Serine <=> CMP + Phosphatidylserine (R01800, EC 2.7.8.8). Catalysed by CDP-diacylglycerol---serine O-phosphatidyltransferase: PI93_013090.
(3) Phosphatidylserine <=> Phosphatidylethanolamine. Phosphatidylserine <=> Phosphatidylethanolamine + CO2 (R02055, EC 4.1.1.65). Catalysed by phosphatidylserine decarboxylase: PI93_013085.

## Reaction sequence 55
(1) Carbamoyl phosphate + L-Ornithine <=> L-Citrulline. Carbamoyl phosphate + L-Ornithine <=> Orthophosphate + L-Citrulline (R01398, EC 2.1.3.3). Catalysed by ornithine carbamoyltransferase: argF (PI93_008570).
(2) L-Citrulline + L-Aspartate <=> N-(L-Arginino)succinate. ATP + L-Citrulline + L-Aspartate <=> AMP + Diphosphate + N-(L-Arginino)succinate (R01954, EC 6.3.4.5). Catalysed by argininosuccinate synthase: argG (PI93_001620).
(3) N-(L-Arginino)succinate <=> L-Arginine + Fumarate. N-(L-Arginino)succinate <=> Fumarate + L-Arginine (R01086, EC 4.3.2.1). Catalysed by argininosuccinate lyase: argH (PI93_021675).

## Reaction sequence 56
(1) D-Fructose 6-phosphate <=> D-Mannose 6-phosphate. D-Mannose 6-phosphate <=> D-Fructose 6-phosphate (R00772, EC 5.3.1.8). Catalysed by mannose-1-phosphate guanylyltransferase / mannose-6-phosphate isomerase: PI93_023490.
(2) D-Mannose 6-phosphate <=> D-Mannose 1-phosphate (R01818, EC 5.4.2.8). Catalysed by phosphomannomutase / phosphoglucomutase: PI93_007130.
(3) D-Mannose 1-phosphate <=> GDP-mannose. GTP + D-Mannose 1-phosphate <=> Diphosphate + GDP-mannose (R00885, EC 2.7.7.13). Catalysed by mannose-1-phosphate guanylyltransferase / mannose-6-phosphate isomerase: PI93_023490.

## Reaction sequence 57
(1) L-Glutamate <=> gamma-L-Glutamyl-L-cysteine. ATP + L-Glutamate + L-Cysteine <=> ADP + Orthophosphate + gamma-L-Glutamyl-L-cysteine (R00894, EC 6.3.2.2). Catalysed by glutamate---cysteine ligase: gshA (PI93_002320), PI93_013560; glutamate---cysteine ligase / carboxylate-amine ligase: PI93_024580.
(2) gamma-L-Glutamyl-L-cysteine <=> Glutathione. ATP + gamma-L-Glutamyl-L-cysteine + Glycine <=> ADP + Orthophosphate + Glutathione (R00497, EC 6.3.2.3). Catalysed by glutathione synthase: gshB (PI93_002330).

## Reaction sequence 58
(1) Salicylate <=> 2,5-Dihydroxybenzoate. Salicylate + NADH + Oxygen + H+ <=> 2,5-Dihydroxybenzoate + NAD+ + H2O (R07709, EC 1.14.13.172). Catalysed by naphthalene 1,2-dioxygenase ferredoxin component: PI93_008720; naphthalene 1,2-dioxygenase ferredoxin reductase component: PI93_008705; salicylate 5-hydroxylase large subunit: PI93_008710; salicylate 5-hydroxylase small subunit: PI93_008715. Alternatively: Salicylate + NADPH + Oxygen + H+ <=> 2,5-Dihydroxybenzoate + NADP+ + H2O (R07710, EC 1.14.13.172). Catalysed by naphthalene 1,2-dioxygenase ferredoxin component: PI93_008720; naphthalene 1,2-dioxygenase ferredoxin reductase component: PI93_008705; salicylate 5-hydroxylase large subunit: PI93_008710; salicylate 5-hydroxylase small subunit: PI93_008715.

## Reaction sequence 59
(1) L-Proline <=> (S)-1-Pyrroline-5-carboxylate. L-Proline + Quinone <=> (S)-1-Pyrroline-5-carboxylate + Hydroquinone (R01253, EC 1.5.5.2). Catalysed by RHH-type transcriptional regulator, proline utilization regulon repressor / proline dehydrogenase / delta 1-pyrroline-5-carboxylate dehydrogenase: putA (PI93_023770).
(2) (S)-1-Pyrroline-5-carboxylate <=> L-Glutamate 5-semialdehyde. L-Glutamate 5-semialdehyde <=> (S)-1-Pyrroline-5-carboxylate + H2O (R03314). Non-enzymatic.
(3) L-Glutamate 5-semialdehyde <=> L-Glutamate. L-Glutamate 5-semialdehyde + NADP+ + H2O <=> L-Glutamate + NADPH + H+ (R13148, EC 1.2.1.88). Catalysed by RHH-type transcriptional regulator, proline utilization regulon repressor / proline dehydrogenase / delta 1-pyrroline-5-carboxylate dehydrogenase: putA.

## Reaction sequence 60
(1) GDP-mannose <=> GDP-4-dehydro-6-deoxy-D-mannose. GDP-mannose <=> GDP-4-dehydro-6-deoxy-D-mannose + H2O (R00888, EC 4.2.1.47). Catalysed by GDPmannose 4,6-dehydratase: gmd (PI93_023500).
(2) GDP-4-dehydro-6-deoxy-D-mannose <=> GDP-L-fucose. GDP-L-fucose + NADP+ <=> GDP-4-dehydro-6-deoxy-D-mannose + NADPH + H+ (R05692, EC 1.1.1.271). Catalysed by GDP-L-fucose synthase: PI93_023495.

## Reaction sequence 61 (genes listed for only part of it)
(1) UDP-N-acetyl-alpha-D-glucosamine <=> UDP-3-O-(3-hydroxytetradecanoyl)-N-acetylglucosamine. (3R)-3-Hydroxytetradecanoyl-[acyl-carrier protein] + UDP-N-acetyl-alpha-D-glucosamine <=> Acyl-carrier protein + UDP-3-O-(3-hydroxytetradecanoyl)-N-acetylglucosamine (R04567, EC 2.3.1.129). Catalysed by UDP-N-acetylglucosamine acyltransferase: lpxA (PI93_016555).
(2) UDP-3-O-(3-hydroxytetradecanoyl)-N-acetylglucosamine <=> UDP-3-O-(3-hydroxytetradecanoyl)-D-glucosamine. UDP-3-O-(3-hydroxytetradecanoyl)-N-acetylglucosamine + H2O <=> UDP-3-O-(3-hydroxytetradecanoyl)-D-glucosamine + Acetate (R04587, EC 3.5.1.108). Catalysed by UDP-3-O-[3-hydroxymyristoyl] N-acetylglucosamine deacetylase: PI93_006305.
(3) UDP-3-O-(3-hydroxytetradecanoyl)-D-glucosamine <=> UDP-2,3-bis(3-hydroxytetradecanoyl)glucosamine. UDP-3-O-(3-hydroxytetradecanoyl)-D-glucosamine + (3R)-3-Hydroxytetradecanoyl-[acyl-carrier protein] <=> UDP-2,3-bis(3-hydroxytetradecanoyl)glucosamine + Acyl-carrier protein (R04550, EC 2.3.1.191). Catalysed by UDP-3-O-[3-hydroxymyristoyl] glucosamine N-acyltransferase: lpxD (PI93_016565).
(4) UDP-2,3-bis(3-hydroxytetradecanoyl)glucosamine <=> Lipid X. UDP-2,3-bis(3-hydroxytetradecanoyl)glucosamine + H2O <=> UMP + Lipid X (R04549, EC 3.6.1.54). Catalysed by UDP-2,3-diacylglucosamine hydrolase: PI93_018080.
(5) UDP-2,3-bis(3-hydroxytetradecanoyl)glucosamine + Lipid X <=> Lipid A disaccharide. UDP-2,3-bis(3-hydroxytetradecanoyl)glucosamine + Lipid X <=> UDP + Lipid A disaccharide (R04606, EC 2.4.1.182). Catalysed by lipid-A-disaccharide synthase: lpxB (PI93_016550).
(6) Lipid A disaccharide <=> 2,3,2'3'-Tetrakis(3-hydroxytetradecanoyl)-D-glucosaminyl-1,6-beta-D-glucosamine 1,4'-bisphosphate. ATP + Lipid A disaccharide <=> ADP + 2,3,2'3'-Tetrakis(3-hydroxytetradecanoyl)-D-glucosaminyl-1,6-beta-D-glucosamine 1,4'-bisphosphate (R04657, EC 2.7.1.130). Catalysed by tetraacyldisaccharide 4'-kinase: PI93_008620.
(7) 2,3,2'3'-Tetrakis(3-hydroxytetradecanoyl)-D-glucosaminyl-1,6-beta-D-glucosamine 1,4'-bisphosphate <=> 3-Deoxy-D-manno-octulosonyl-lipid IV(A). 2,3,2'3'-Tetrakis(3-hydroxytetradecanoyl)-D-glucosaminyl-1,6-beta-D-glucosamine 1,4'-bisphosphate + CMP-3-deoxy-D-manno-octulosonate <=> 3-Deoxy-D-manno-octulosonyl-lipid IV(A) + CMP (R04658, EC 2.4.99.12). Catalysed by 3-deoxy-D-manno-octulosonic-acid transferase: PI93_007145.
(8) 3-Deoxy-D-manno-octulosonyl-lipid IV(A) <=> KDO2-lipid IVA. 3-Deoxy-D-manno-octulosonyl-lipid IV(A) + CMP-3-deoxy-D-manno-octulosonate <=> KDO2-lipid IVA + CMP (R05074, EC 2.4.99.13). Catalysed by 3-deoxy-D-manno-octulosonic-acid transferase: PI93_007145.
(9) KDO2-lipid IVA <=> Lauroyl-KDO2-lipid IV(A). Dodecanoyl-[acyl-carrier protein] + KDO2-lipid IVA <=> Lauroyl-KDO2-lipid IV(A) + Acyl-carrier protein (R05146, EC 2.3.1.241). Catalysed by Kdo2-lipid IVA lauroyltransferase/acyltransferase: PI93_001060, PI93_015525.
(10) Lauroyl-KDO2-lipid IV(A) <=> KDO2-lipid A. Reaction R05075. No gene is listed for this step.

## Reaction sequence 62 (genes listed for only part of it)
(1) L-Aspartate <=> 4-Phospho-L-aspartate. Reaction R00480 (PI93_018040), as in step 1 of reaction sequence 10.
(2) 4-Phospho-L-aspartate <=> L-Aspartate 4-semialdehyde. Reaction R02291 (asd), as in step 2 of reaction sequence 10.
(3) L-Aspartate 4-semialdehyde <=> L-Homoserine. Reaction R01773 (PI93_016840), as in step 3 of reaction sequence 23. Alternatively: Reaction R01775 (PI93_016840), as in step 3 of reaction sequence 23.
(4) L-Homoserine <=> O-Succinyl-L-homoserine. Succinyl-CoA + L-Homoserine <=> CoA + O-Succinyl-L-homoserine (R01777, EC 2.3.1.46). Catalysed by homoserine O-acetyltransferase/O-succinyltransferase: PI93_001275.
(5) O-Succinyl-L-homoserine <=> L-Cystathionine. Reaction R03260. No gene is listed for this step.
(6) From the product of step 3: L-Homoserine <=> O-Phospho-L-homoserine. Reaction R01771 (PI93_012020), as in step 4 of reaction sequence 23.
(7) O-Phospho-L-homoserine <=> L-Cystathionine. Reaction R13363. No gene is listed for this step.
(8) L-Cystathionine <=> L-Homocysteine. L-Cystathionine + H2O <=> L-Homocysteine + Ammonia + Pyruvate (R01286, EC 4.4.1.13). Catalysed by cysteine-S-conjugate beta-lyase: metC (PI93_000400), PI93_013835.
(9) L-Homocysteine <=> L-Methionine. 5-Methyltetrahydrofolate + L-Homocysteine <=> Tetrahydrofolate + L-Methionine (R00946, EC 2.1.1.13). Catalysed by 5-methyltetrahydrofolate--homocysteine methyltransferase: metH (PI93_002050), PI93_002055. Alternatively: 5-Methyltetrahydropteroyltri-L-glutamate + L-Homocysteine <=> Tetrahydropteroyltri-L-glutamate + L-Methionine (R04405, EC 2.1.1.14). Catalysed by 5-methyltetrahydropteroyltriglutamate--homocysteine methyltransferase: PI93_003755.

## Reaction sequence 63 (genes listed for only part of it)
(1) Acetyl-CoA <=> Pyruvate. Reaction R01196 or R10866. No gene is listed for this step.
(2) Pyruvate <=> Phosphoenolpyruvate. ATP + Pyruvate + H2O <=> AMP + Phosphoenolpyruvate + Orthophosphate (R00199, EC 2.7.9.2). Catalysed by pyruvate, water dikinase: ppsA (PI93_016530).
(3) Phosphoenolpyruvate <=> Oxaloacetate. Orthophosphate + Oxaloacetate <=> H2O + Phosphoenolpyruvate + CO2 (R00345, EC 4.1.1.31). Catalysed by phosphoenolpyruvate carboxylase: PI93_021665.
(4) Oxaloacetate <=> (S)-Malate. Reaction R00342 (PI93_018285), as in step 10 of reaction sequence 3.
(5) (S)-Malate <=> Fumarate. Reaction R01082 (PI93_004500, fumC), as in step 9 of reaction sequence 3.
(6) Fumarate <=> Succinate. Reaction R02164 (PI93_018265, PI93_018260, sdhC, sdhD), as in step 8 of reaction sequence 3.
(7) Succinate <=> Succinyl-CoA. Reaction R00405 (sucD, sucC), as in step 7 of reaction sequence 3.
(8) Succinyl-CoA <=> 2-Oxoglutarate. Reaction R01197. No gene is listed for this step.
(9) 2-Oxoglutarate <=> Isocitrate. Reaction R00267 (PI93_008670, PI93_011365), as in step 3 of reaction sequence 3.
(10) Isocitrate <=> cis-Aconitate. Reaction R01900 (acnA, acnB), as in step 2 of reaction sequence 3.
(11) cis-Aconitate <=> Citrate. Reaction R01325 (acnA, acnB), as in step 2 of reaction sequence 3.
(12) Citrate <=> (3S)-Citryl-CoA. Reaction R01322. No gene is listed for this step.
(13) (3S)-Citryl-CoA <=> Oxaloacetate + Acetyl-CoA. Reaction R00354. No gene is listed for this step.

## Reaction sequence 64 (genes listed for only part of it)
(1) D-Ribulose 1,5-bisphosphate <=> 2-Phosphoglycolate + 3-Phospho-D-glycerate. Reaction R03140. No gene is listed for this step.
(2) 2-Phosphoglycolate <=> Glycolate. 2-Phosphoglycolate + H2O <=> Glycolate + Orthophosphate (R01334, EC 3.1.3.18). Catalysed by phosphoglycolate phosphatase: PI93_006115, PI93_007780.
(3) Glycolate + Oxygen <=> Glyoxylate + Hydrogen peroxide (R00475, EC 1.1.3.15). Catalysed by glycolate dehydrogenase FAD-linked subunit: PI93_007685, PI93_008280; glycolate dehydrogenase FAD-binding subunit: glcE (PI93_007680), glcE (PI93_008270); glycolate dehydrogenase iron-sulfur subunit: glcF (PI93_007675).
(4) Hydrogen peroxide => Oxygen. 2 Hydrogen peroxide <=> Oxygen + 2 H2O (R00009, EC 1.11.1.6). Catalysed by catalase: PI93_001575, PI93_004425.
(5) From the product of step 3: Glyoxylate + L-Glutamate <=> 2-Oxoglutarate + Glycine. Glycine + 2-Oxoglutarate <=> Glyoxylate + L-Glutamate (R00372, EC 2.6.1.44, 2.6.1.-). Catalysed by alanine-glyoxylate transaminase / serine-glyoxylate transaminase / serine-pyruvate transaminase: PI93_010495; 2-aminoadipate transaminase: PI93_018875.
- Alternative to step 5: Glyoxylate <=> Glycine. L-Alanine + Glyoxylate <=> Pyruvate + Glycine (R00369, EC 2.6.1.44, 2.6.1.-). Catalysed by alanine-glyoxylate transaminase / serine-glyoxylate transaminase / serine-pyruvate transaminase: PI93_010495; 2-aminoadipate transaminase: PI93_018875.
(6) Glycine <=> L-Serine. 5,10-Methylenetetrahydrofolate + Glycine + H2O <=> Tetrahydrofolate + L-Serine (R00945, EC 2.1.2.1). Catalysed by glycine hydroxymethyltransferase: PI93_010830.
(7) L-Serine + Glyoxylate <=> Hydroxypyruvate + Glycine (R00588, EC 2.6.1.45). Catalysed by alanine-glyoxylate transaminase / serine-glyoxylate transaminase / serine-pyruvate transaminase: PI93_010495.
(8) Hydroxypyruvate <=> D-Glycerate. D-Glycerate + NAD+ <=> Hydroxypyruvate + NADH + H+ (R01388, EC 1.1.1.81). Catalysed by glyoxylate/hydroxypyruvate/2-ketogluconate reductase: PI93_004165, PI93_007730; glyoxylate/hydroxypyruvate reductase: PI93_001865, PI93_003120, PI93_011755. Alternatively: D-Glycerate + NADP+ <=> Hydroxypyruvate + NADPH + H+ (R01392, EC 1.1.1.79, 1.1.1.81). Catalysed by glyoxylate/hydroxypyruvate/2-ketogluconate reductase: PI93_004165, PI93_007730; glyoxylate/hydroxypyruvate reductase: PI93_001865, PI93_003120, PI93_011755.
(9) D-Glycerate <=> 3-Phospho-D-glycerate. Reaction R01514. No gene is listed for this step.
(10) From the product of step 7: Glycine <=> Ammonia. Reaction R01221 (gcvP, lpdA, gcvT, gcvH), as in step 4 of reaction sequence 41.

## Reaction sequence 65 (genes listed for only part of it)
(1) Catechol <=> 2-Hydroxymuconate semialdehyde. Reaction R00816. No gene is listed for this step.
(2) 2-Hydroxymuconate semialdehyde <=> 2-Hydroxymuconate. 2-Hydroxymuconate semialdehyde + NAD+ + H2O <=> 2-Hydroxymuconate + NADH + H+ (R02762, EC 1.2.1.85). Catalysed by aminomuconate-semialdehyde/2-hydroxymuconate-6-semialdehyde dehydrogenase: PI93_002965, PI93_010955.
(3) 2-Hydroxymuconate <=> gamma-Oxalocrotonate (R03966, EC 5.3.2.6). Catalysed by 4-oxalocrotonate tautomerase: PI93_008975, PI93_011975, PI93_019395, PI93_022465.
(4) gamma-Oxalocrotonate <=> 2-Hydroxy-2,4-pentadienoate. gamma-Oxalocrotonate <=> 2-Hydroxy-2,4-pentadienoate + CO2 (R02602, EC 4.1.1.77). Catalysed by 2-oxo-3-hexenedioate decarboxylase: PI93_022455.
(5) 2-Hydroxy-2,4-pentadienoate <=> 4-Hydroxy-2-oxopentanoate. 2-Hydroxy-2,4-pentadienoate + H2O <=> 4-Hydroxy-2-oxopentanoate (R02601, EC 4.2.1.80). Catalysed by 2-keto-4-pentenoate hydratase: PI93_011720, PI93_019980, PI93_021345, PI93_022460.
(6) 4-Hydroxy-2-oxopentanoate <=> Pyruvate + Acetaldehyde. Acetaldehyde + Pyruvate <=> 4-Hydroxy-2-oxopentanoate (R00750, EC 4.1.3.39). Catalysed by 4-hydroxy 2-oxovalerate aldolase: dmpG (PI93_020350).
(7) Acetaldehyde <=> Acetyl-CoA. Acetaldehyde + CoA + NAD+ <=> Acetyl-CoA + NADH + H+ (R00228, EC 1.2.1.10). Catalysed by acetaldehyde dehydrogenase: PI93_020355.
(8) New starting compound: 4-Methylcatechol <=> 2-Hydroxy-5-methyl-cis,cis-muconic semialdehyde. Reaction R05295. No gene is listed for this step.
(9) 2-Hydroxy-5-methyl-cis,cis-muconic semialdehyde <=> 2-Hydroxy-5-methyl-cis,cis-muconate. 2-Hydroxy-5-methyl-cis,cis-muconic semialdehyde + NAD+ + H2O <=> 2-Hydroxy-5-methyl-cis,cis-muconate + NADH + H+ (R05353, EC 1.2.1.85). Catalysed by aminomuconate-semialdehyde/2-hydroxymuconate-6-semialdehyde dehydrogenase: PI93_002965, PI93_010955.
(10) 2-Hydroxy-5-methyl-cis,cis-muconate <=> 2-Oxo-5-methyl-cis-muconate (R05389, EC 5.3.2.6). Catalysed by 4-oxalocrotonate tautomerase: PI93_008975, PI93_011975, PI93_019395, PI93_022465.
(11) 2-Oxo-5-methyl-cis-muconate <=> 2-Hydroxy-cis-hex-2,4-dienoate. 2-Oxo-5-methyl-cis-muconate <=> 2-Hydroxy-cis-hex-2,4-dienoate + CO2 (R05374, EC 4.1.1.77). Catalysed by 2-oxo-3-hexenedioate decarboxylase: PI93_022455.
(12) 2-Hydroxy-cis-hex-2,4-dienoate <=> 4-Hydroxy-2-oxohexanoic acid. Reaction R05864. No gene is listed for this step.
(13) 4-Hydroxy-2-oxohexanoic acid <=> Pyruvate + Propanal. Reaction R05298. No gene is listed for this step.
(14) Propanal <=> Propanoyl-CoA. Reaction R09097. No gene is listed for this step.

## Reaction sequence 66 (genes listed for only part of it)
(1) GTP <=> 2,5-Diamino-6-(5-phospho-D-ribosylamino)pyrimidin-4(3H)-one. GTP + 4 H2O <=> Formate + 2,5-Diamino-6-(5-phospho-D-ribosylamino)pyrimidin-4(3H)-one + 2 Orthophosphate (R00425, EC 3.5.4.25). Catalysed by GTP cyclohydrolase II: ribA (PI93_019820); 3,4-dihydroxy 2-butanone 4-phosphate synthase / GTP cyclohydrolase II: ribB (PI93_000135), PI93_022510.
(2) 2,5-Diamino-6-(5-phospho-D-ribosylamino)pyrimidin-4(3H)-one <=> 5-Amino-6-(5'-phosphoribosylamino)uracil. 2,5-Diamino-6-(5-phospho-D-ribosylamino)pyrimidin-4(3H)-one + H2O <=> 5-Amino-6-(5'-phosphoribosylamino)uracil + Ammonia (R03459, EC 3.5.4.26). Catalysed by diaminohydroxyphosphoribosylaminopyrimidine deaminase / 5-amino-6-(5-phosphoribosylamino)uracil reductase: ribD (PI93_022450).
(3) 5-Amino-6-(5'-phosphoribosylamino)uracil <=> 5-Amino-6-(5'-phospho-D-ribitylamino)uracil. 5-Amino-6-(5'-phospho-D-ribitylamino)uracil + NADP+ <=> 5-Amino-6-(5'-phosphoribosylamino)uracil + NADPH + H+ (R03458, EC 1.1.1.193). Catalysed by diaminohydroxyphosphoribosylaminopyrimidine deaminase / 5-amino-6-(5-phosphoribosylamino)uracil reductase: ribD.
(4) 5-Amino-6-(5'-phospho-D-ribitylamino)uracil <=> 5-Amino-6-(1-D-ribitylamino)uracil. Reaction R07280. No gene is listed for this step.
(5) New starting compound: D-Ribulose 5-phosphate <=> L-3,4-Dihydroxybutan-2-one 4-phosphate. D-Ribulose 5-phosphate <=> L-3,4-Dihydroxybutan-2-one 4-phosphate + Formate (R07281, EC 4.1.99.12). Catalysed by 3,4-dihydroxy 2-butanone 4-phosphate synthase: ribB, ribB (PI93_011155); 3,4-dihydroxy 2-butanone 4-phosphate synthase / GTP cyclohydrolase II: ribB, PI93_022510.
(6) 5-Amino-6-(1-D-ribitylamino)uracil + L-3,4-Dihydroxybutan-2-one 4-phosphate <=> 6,7-Dimethyl-8-(D-ribityl)lumazine. 5-Amino-6-(1-D-ribitylamino)uracil + L-3,4-Dihydroxybutan-2-one 4-phosphate <=> 6,7-Dimethyl-8-(D-ribityl)lumazine + 2 H2O + Orthophosphate (R04457, EC 2.5.1.78). Catalysed by 6,7-dimethyl-8-ribityllumazine synthase: PI93_008180, PI93_022515.
(7) 6,7-Dimethyl-8-(D-ribityl)lumazine <=> Riboflavin. 2 6,7-Dimethyl-8-(D-ribityl)lumazine <=> Riboflavin + 5-Amino-6-(1-D-ribitylamino)uracil (R00066, EC 2.5.1.9). Catalysed by riboflavin synthase: PI93_017270.
(8) Riboflavin <=> FMN. ATP + Riboflavin <=> ADP + FMN (R00549, EC 2.7.1.26). Catalysed by riboflavin kinase / FMN adenylyltransferase: PI93_008770.
(9) FMN <=> FAD. ATP + FMN <=> Diphosphate + FAD (R00161, EC 2.7.7.2). Catalysed by riboflavin kinase / FMN adenylyltransferase: PI93_008770.

## Reaction sequence 67 (genes listed for only part of it)
(1) D-Glyceraldehyde 3-phosphate + Pyruvate <=> 1-Deoxy-D-xylulose 5-phosphate. Pyruvate + D-Glyceraldehyde 3-phosphate <=> 1-Deoxy-D-xylulose 5-phosphate + CO2 (R05636, EC 2.2.1.7). Catalysed by 1-deoxy-D-xylulose-5-phosphate synthase: PI93_012085, PI93_020440.
(2) 1-Deoxy-D-xylulose 5-phosphate <=> 2-C-Methyl-D-erythritol 4-phosphate. 2-C-Methyl-D-erythritol 4-phosphate + NADP+ <=> 1-Deoxy-D-xylulose 5-phosphate + NADPH + H+ (R05688, EC 1.1.1.267). Catalysed by 1-deoxy-D-xylulose-5-phosphate reductoisomerase: PI93_016585.
(3) 2-C-Methyl-D-erythritol 4-phosphate <=> 4-(Cytidine 5'-diphospho)-2-C-methyl-D-erythritol. 2-C-Methyl-D-erythritol 4-phosphate + CTP <=> 4-(Cytidine 5'-diphospho)-2-C-methyl-D-erythritol + Diphosphate (R05633, EC 2.7.7.60). Catalysed by 2-C-methyl-D-erythritol 4-phosphate cytidylyltransferase: PI93_013880.
(4) 4-(Cytidine 5'-diphospho)-2-C-methyl-D-erythritol <=> 2-Phospho-4-(cytidine 5'-diphospho)-2-C-methyl-D-erythritol. 4-(Cytidine 5'-diphospho)-2-C-methyl-D-erythritol + ATP <=> 2-Phospho-4-(cytidine 5'-diphospho)-2-C-methyl-D-erythritol + ADP (R05634, EC 2.7.1.148). Catalysed by 4-diphosphocytidyl-2-C-methyl-D-erythritol kinase: ispE (PI93_002615).
(5) 2-Phospho-4-(cytidine 5'-diphospho)-2-C-methyl-D-erythritol <=> 2-C-Methyl-D-erythritol 2,4-cyclodiphosphate. 2-Phospho-4-(cytidine 5'-diphospho)-2-C-methyl-D-erythritol <=> 2-C-Methyl-D-erythritol 2,4-cyclodiphosphate + CMP (R05637, EC 4.6.1.12). Catalysed by 2-C-methyl-D-erythritol 2,4-cyclodiphosphate synthase: PI93_013885.
(6) 2-C-Methyl-D-erythritol 2,4-cyclodiphosphate <=> 1-Hydroxy-2-methyl-2-butenyl 4-diphosphate. 2-C-Methyl-D-erythritol 2,4-cyclodiphosphate + 2 Reduced ferredoxin <=> 1-Hydroxy-2-methyl-2-butenyl 4-diphosphate + H2O + 2 Oxidized ferredoxin (R08689, EC 1.17.7.1). Catalysed by (E)-4-hydroxy-3-methylbut-2-enyl-diphosphate synthase: ispG (PI93_017775). Alternatively: 1-Hydroxy-2-methyl-2-butenyl 4-diphosphate + H2O + Oxidized flavodoxin <=> 2-C-Methyl-D-erythritol 2,4-cyclodiphosphate + Reduced flavodoxin (R10859, EC 1.17.7.3). Catalysed by (E)-4-hydroxy-3-methylbut-2-enyl-diphosphate synthase: ispG.
(7) 1-Hydroxy-2-methyl-2-butenyl 4-diphosphate <=> Isopentenyl diphosphate. 1-Hydroxy-2-methyl-2-butenyl 4-diphosphate + 2 Reduced ferredoxin + 2 H+ <=> Isopentenyl diphosphate + 2 Oxidized ferredoxin + H2O (R05884, EC 1.17.7.4). Catalysed by 4-hydroxy-3-methylbut-2-en-1-yl diphosphate reductase: ispH (PI93_008830), ispH (PI93_020455).
(8) Isopentenyl diphosphate <=> Dimethylallyl diphosphate. Reaction R01123. No gene is listed for this step.

## Reaction sequence 68 (genes listed for only part of it)
(1) L-Glutamyl-tRNA(Glu) <=> (S)-4-Amino-5-oxopentanoate. Reaction R04109 (PI93_005930), as in step 2 of reaction sequence 7.
(2) (S)-4-Amino-5-oxopentanoate <=> 5-Aminolevulinate. Reaction R02272 (hemL), as in step 3 of reaction sequence 7.
(3) 5-Aminolevulinate <=> Porphobilinogen. Reaction R00036 (hemB), as in step 4 of reaction sequence 7.
(4) Porphobilinogen <=> Hydroxymethylbilane. Reaction R00084 (hemC), as in step 5 of reaction sequence 7.
(5) Hydroxymethylbilane <=> Uroporphyrinogen III. Reaction R03165 (PI93_021655), as in step 6 of reaction sequence 7.
(6) Uroporphyrinogen III <=> Coproporphyrinogen III. Reaction R03197 (PI93_023750), as in step 7 of reaction sequence 7.
(7) Coproporphyrinogen III <=> Coproporphyrin III. Coproporphyrinogen III + 3 Oxygen <=> Coproporphyrin III + 3 Hydrogen peroxide (R04178, EC 1.3.3.15). Catalysed by protoporphyrinogen/coproporphyrinogen III oxidase: PI93_020970, PI93_023310.
(8) Coproporphyrin III <=> Fe-coproporphyrin III. Fe-coproporphyrin III + 2 H+ <=> Coproporphyrin III + Fe2+ (R11329, EC 4.99.1.9). Catalysed by protoporphyrin/coproporphyrin ferrochelatase: PI93_008340.
(9) Fe-coproporphyrin III <=> Heme. Reaction R11522. No gene is listed for this step.

## Reaction sequence 69
(1) L-Glutamine <=> Carbamoyl phosphate. 2 ATP + L-Glutamine + HCO3- + H2O <=> 2 ADP + Orthophosphate + L-Glutamate + Carbamoyl phosphate (R00575, EC 6.3.5.5). Catalysed by carbamoyl-phosphate synthase large subunit: carB (PI93_011520); carbamoyl-phosphate synthase small subunit: carA (PI93_011510).
(2) Carbamoyl phosphate <=> N-Carbamoyl-L-aspartate. Carbamoyl phosphate + L-Aspartate <=> Orthophosphate + N-Carbamoyl-L-aspartate (R01397, EC 2.1.3.2). Catalysed by aspartate carbamoyltransferase catalytic subunit: PI93_007080, PI93_011025.
(3) N-Carbamoyl-L-aspartate <=> (S)-Dihydroorotate. (S)-Dihydroorotate + H2O <=> N-Carbamoyl-L-aspartate (R01993, EC 3.5.2.3). Catalysed by dihydroorotase: pyrC (PI93_004070), PI93_007085.
(4) (S)-Dihydroorotate <=> Orotate. (S)-Dihydroorotate + Quinone <=> Orotate + Hydroquinone (R01868, EC 1.3.5.2). Catalysed by dihydroorotate dehydrogenase: PI93_017610. Alternatively: (S)-Dihydroorotate + NAD+ <=> Orotate + H+ + NADH (R01869, EC 1.3.1.14). Catalysed by dihydroorotate dehydrogenase electron transfer subunit: PI93_019250; dihydroorotate dehydrogenase (NAD+) catalytic subunit: PI93_019255.
(5) Orotate + 5-Phospho-alpha-D-ribose 1-diphosphate <=> Orotidine 5'-phosphate. Orotidine 5'-phosphate + Diphosphate <=> Orotate + 5-Phospho-alpha-D-ribose 1-diphosphate (R01870, EC 2.4.2.10). Catalysed by orotate phosphoribosyltransferase: PI93_023275.
(6) Orotidine 5'-phosphate <=> UMP. Orotidine 5'-phosphate <=> UMP + CO2 (R00965, EC 4.1.1.23). Catalysed by orotidine-5'-phosphate decarboxylase: pyrF (PI93_006570).

## Reaction sequence 70
(1) Malonyl-[acyl-carrier protein] <=> Malonyl-[acp] methyl ester. S-Adenosyl-L-methionine + Malonyl-[acyl-carrier protein] <=> S-Adenosyl-L-homocysteine + Malonyl-[acp] methyl ester (R09543, EC 2.1.1.197). Catalysed by malonyl-CoA O-methyltransferase: PI93_002400.
(2) Malonyl-[acp] methyl ester <=> 3-Ketoglutaryl-[acp] methyl ester. Malonyl-[acp] methyl ester + Malonyl-[acyl-carrier protein] <=> 3-Ketoglutaryl-[acp] methyl ester + CO2 + Acyl-carrier protein (R10115, EC 2.3.1.179). Catalysed by 3-oxoacyl-[acyl-carrier-protein] synthase II: fabF.
(3) 3-Ketoglutaryl-[acp] methyl ester <=> 3-Hydroxyglutaryl-[acp] methyl ester. 3-Ketoglutaryl-[acp] methyl ester + NADPH + H+ <=> 3-Hydroxyglutaryl-[acp] methyl ester + NADP+ (R10116, EC 1.1.1.100). Catalysed by 3-oxoacyl-[acyl-carrier protein] reductase: PI93_003135, fabG, PI93_008690, PI93_009280, PI93_010550, PI93_012235, PI93_014180, PI93_015370, PI93_017235, PI93_021265, PI93_021625.

Name of this pathway: Metabolic pathways - Pandoraea fibrosis
KEGG pathway pfib01100
